Glycolysis / gluconeogenesis in Saccharomyces cerevisiae S288C
Subsystem of The Consensus Genome-Scale Metabolic Model of Yeast (hongzhonglu/digital_cell_course), a genome-scale metabolic model of Saccharomyces cerevisiae S288C. It holds 30 reactions and 42 genes.

1. mitochondrial alcohol dehydrogenase (r_0165), EC 1.1.1.1
   acetaldehyde + H+ + NADH -> ethanol + NAD  (mitochondrion)
   Genes: ADH4 or ADH3
   Evidence: PMID 12499363

2. D-fructose 1-phosphate D-glyceraldehyde-3-phosphate-lyase (r_0322), EC 4.1.2.13
   D-fructose 1-phosphate <-> D-glyceraldehyde + dihydroxyacetone phosphate  (cytoplasm)
   Genes: FBA1

3. fructose-bisphosphate aldolase (r_0450), EC 4.1.2.13
   D-fructose 1,6-bisphosphate <-> dihydroxyacetone phosphate + glyceraldehyde 3-phosphate  (cytoplasm)
   Genes: FBA1
   Evidence: PMID 8435847

4. sedoheptulose 1,7-bisphosphate D-glyceraldehyde-3-phosphate-lyase (r_0990), EC 4.1.2.13
   sedoheptulose 1,7-bisphosphate <-> D-erythrose 4-phosphate + dihydroxyacetone phosphate  (cytoplasm)
   Genes: FBA1

5. triose-phosphate isomerase (r_1054), EC 5.3.1.1
   dihydroxyacetone phosphate <-> glyceraldehyde 3-phosphate  (cytoplasm)
   Genes: TPI1
   Evidence: PMID 6759603

6. glyceraldehyde-3-phosphate dehydrogenase (r_0486), EC 1.2.1.12
   glyceraldehyde 3-phosphate + NAD + phosphate <-> 1,3-bisphospho-D-glycerate + H+ + NADH  (cytoplasm)
   Genes: TDH3 or TDH1 or TDH2
   Evidence: PMID 3905788

7. diphosphoglyceromutase (r_0356), EC 5.4.2.11
   1,3-bisphospho-D-glycerate <-> 2,3-bisphospho-D-glyceric acid + H+  (cytoplasm)
   Genes: GPM1
   Evidence: PMID 6313356

8. phosphoglycerate kinase (r_0892), EC 2.7.2.3
   1,3-bisphospho-D-glycerate + ADP <-> 3-phosphonato-D-glycerate(3-) + ATP  (cytoplasm)
   Genes: PGK1
   Evidence: PMID 6347186

9. phosphoglycerate mutase (r_0893), EC 5.4.2.11
   3-phosphonato-D-glycerate(3-) <-> 2-phospho-D-glyceric acid  (cytoplasm)
   Genes: YOR283W or GPM1
   Evidence: PMID 3033435

10. enolase (r_0366), EC 4.2.1.11
   2-phospho-D-glyceric acid <-> H2O + phosphoenolpyruvate  (cytoplasm)
   Genes: ERR2 or ENO1 or ENO2 or ERR3 or ERR1
   Evidence: PMID 7520111

11. pyruvate kinase (r_0962), EC 2.7.1.40
   ADP + H+ + phosphoenolpyruvate -> ATP + pyruvate  (cytoplasm)
   Genes: CDC19 or PYK2
   Evidence: PMID 6185493

12. pyruvate decarboxylase (r_0959), EC 4.1.1.-, 4.1.1.1, 4.1.1.43, 4.1.1.74
   H+ + pyruvate -> acetaldehyde + CO2  (cytoplasm)
   Genes: PDC6 or PDC1 or PDC5

13. aldehyde dehydrogenase (acetaldehyde, NADP) (r_0173), EC 1.2.1.4
   acetaldehyde + H2O + NADP(+) -> acetate + 2 H+ + NADPH  (cytoplasm)
   Genes: ALD6
   Evidence: PMID 15256563

14. pyruvate decarboxylase (acetoin-forming) (r_0960), EC 4.1.1.-, 4.1.1.1, 4.1.1.43, 4.1.1.74
   acetaldehyde + H+ + pyruvate -> (R)-acetoin + CO2  (cytoplasm)
   Genes: PDC6 or PDC1 or PDC5
   Evidence: PMID 12902239

15. alcohol dehydrogenase, (acetaldehyde to ethanol) (r_2115), EC 1.1.1.1
   acetaldehyde + H+ + NADH -> ethanol + NAD  (cytoplasm)
   Genes: ADH5 or ADH1
   Evidence: PMID 12499363

16. acetaldehyde dehydrogenase (r_2116), EC 1.2.1.3
   acetaldehyde + H2O + NAD -> acetate + 2 H+ + NADH  (cytoplasm)
   Genes: HFD1 or ALD2 or ALD5 or ALD4
   Note: MetaNetX ID curated (PR #220) | KEGG ID curated (PR #220) | model.S(601,851) curated (PR #222)

17. hexokinase (D-fructose:ATP) (r_0533), EC 2.7.1.1
   ATP + D-fructose -> ADP + D-fructose 6-phosphate + H+  (cytoplasm)
   Genes: NGK1 or HXK1 or HXK2

18. glucose-6-phosphate isomerase (r_0467), EC 5.3.1.9
   D-glucose 6-phosphate <-> D-fructose 6-phosphate  (cytoplasm)
   Genes: PGI1
   Evidence: PMID 8435847
   Note: alternative MetaNetX ID MNXR130328 (PR #220)

19. phosphofructokinase (r_0886), EC 2.7.1.11
   ATP + D-fructose 6-phosphate -> ADP + D-fructose 1,6-bisphosphate + H+  (cytoplasm)
   Genes: PFK1 and PFK2
   Evidence: PMID 3007939

20. hexokinase (D-glucose:ATP) (r_0534), EC 2.7.1.1, 2.7.1.2
   ATP + D-glucose -> ADP + D-glucose 6-phosphate + H+  (cytoplasm)
   Genes: NGK1 or GLK1 or HXK1 or HXK2 or EMI2
   Evidence: PMID 6394965

21. hexokinase (D-mannose:ATP) (r_0535), EC 2.7.1.1
   ATP + D-mannose -> ADP + D-mannose 6-phosphate + H+  (cytoplasm)
   Genes: NGK1 or HXK1 or HXK2

22. pyruvate dehydrogenase (r_0961), EC 1.2.4.1, 1.8.1.4, 2.3.1.12
   CoA + NAD + pyruvate -> acetyl-CoA + CO2 + NADH  (mitochondrion)
   Genes: PDB1 and PDA1 and LPD1 and PDX1 and LAT1
   Evidence: PMID 8433986

23. ATP:D-fructose 6-phosphotransferase (r_4283), EC 2.7.1.1
   ATP + D-fructose -> ADP + H+ + beta-D-Fructose 6-phosphate  (cytoplasm)
   Genes: NGK1
   Note: added after new annotation (PR #142)

24. ATP:beta-D-glucose 6-phosphotransferase (r_4284), EC 2.7.1.1
   ATP + beta-D-Glucose -> ADP + H+ + beta-D-Glucose 6-phosphate  (cytoplasm)
   Genes: NGK1
   Note: added after new annotation (PR #142)

25. alpha-D-Glucose 6-phosphate ketol-isomerase (r_4288), EC 5.1.3.15
   alpha-D-Glucose 6-phosphate <-> beta-D-Glucose 6-phosphate  (cytoplasm)
   Genes: YMR099C
   Note: added after new annotation (PR #142)

26. ATP:alpha-D-glucose 6-phosphotransferase (r_4285), EC 2.7.1.1
   ATP + alpha-D-Glucose -> ADP + H+ + alpha-D-Glucose 6-phosphate  (cytoplasm)
   Genes: NGK1
   Note: added after new annotation (PR #142)

27. ATP:D-glucosamine 6-phosphotransferase (r_4286), EC 2.7.1.1
   ATP + D-Glucosamine -> ADP + alpha-D-glucosamine 6-phosphate + H+  (cytoplasm)
   Genes: NGK1
   Note: added after new annotation (PR #142)

28. ATP:D-fructose 6-phosphotransferase (r_4287), EC 2.7.1.1
   ATP + beta-D-Fructose -> ADP + H+ + beta-D-Fructose 6-phosphate  (cytoplasm)
   Genes: NGK1
   Note: added after new annotation (PR #142)

29. phosphofructokinase (s7p) (r_0887), EC 2.7.1.11
   ATP + sedoheptulose 7-phosphate -> ADP + H+ + sedoheptulose 1,7-bisphosphate  (cytoplasm)
   Genes: PFK1 and PFK2

30. sedoheptulose bisphosphatase (r_2126), EC 3.1.3.37
   H2O + sedoheptulose 1,7-bisphosphate -> phosphate + sedoheptulose 7-phosphate  (cytoplasm)
   Genes: SHB17
   Evidence: PMID 21663798, 22672422
   Note: model.S(610,855) curated (PR #222)

Genes: ADH4, ADH3, ALD6, FBA1, GPM1, ERR2, ENO1, ENO2, ERR3, ERR1, PGI1, TDH3, TDH1, TDH2, NGK1, HXK1, HXK2, GLK1, EMI2, PFK1, PFK2, PGK1, YOR283W, PDC6, PDC1, PDC5, PDB1, PDA1, LPD1, PDX1, LAT1, CDC19, PYK2, TPI1, ADH5, ADH1, HFD1, ALD2, ALD5, ALD4, SHB17, YMR099C